Opt171101_1.gapfilled (migp11/consistency-analysis): genome-scale metabolic model of an organism or community that the file does not name
File Opt171101_1.gapfilled.xml in the GitHub repository migp11/consistency-analysis.

The model has 1248 reactions, 1149 metabolites and 552 genes. Metabolites by compartment: cytosol 926, extracellular 223.

Subsystems (reactions, genes):
- Reactions with no subsystem: 278, 166
- Fatty Acid Biosynthesis FASII: 121, 13
- Glycerolipid and Glycerophospholipid Metabolism in Bacteria: 96, 13
- Exchange and demand reactions: 74, 0
- Teichoic and lipoteichoic acids biosynthesis: 51, 5
- pyrimidine conversions: 43, 17
- Purine conversions: 23, 13
- Protein degradation: 20, 6
- Methionine Biosynthesis: 19, 12
- ABC transporter dipeptide (TC 3.A.1.5.2): 19, 8
- LOS core oligosaccharide biosynthesis: 16, 1
- Triacylglycerol metabolism: 15, 1
- NAD and NADP cofactor biosynthesis global: 14, 12
- Mevalonate Branch of Isoprenoid Biosynthesis: 13, 10
- Branched-Chain Amino Acid Biosynthesis: 13, 9
- Folate Biosynthesis: 13, 9
- KDO2-Lipid A biosynthesis: 12, 3
- De Novo Purine Biosynthesis: 12, 12
- Coenzyme A Biosynthesis: 11, 7
- Glycerol and Glycerol-3-phosphate Uptake and Utilization: 11, 6
- Deoxyribose and Deoxynucleoside Catabolism: 10, 5
- Heme and Siroheme Biosynthesis: 10, 2
- Beta-Glucoside Metabolism: 9, 16
- Fatty acid degradation regulons: 9, 2
- Riboflavin, FMN and FAD metabolism: 8, 5
- Formaldehyde assimilation: Ribulose monophosphate pathway: 8, 7
- Tryptophan synthesis: 8, 7
- Lysine Biosynthesis DAP Pathway: 8, 8
- Peptidoglycan Biosynthesis: 8, 10
- Lactose and Galactose Uptake and Utilization: 8, 14
- Ribonucleotide reduction: 8, 3
- De Novo Pyrimidine Synthesis: 8, 9
- Sialic Acid Metabolism: 7, 8
- Pyridoxin (Vitamin B6) Biosynthesis: 7, 4
- Glycolysis and Gluconeogenesis: 7, 7
- Fructooligosaccharides(FOS) and Raffinose Utilization: 7, 11
- Ubiquinone Biosynthesis: 7, 2
- Maltose and Maltodextrin Utilization: 7, 6
- Thiamin biosynthesis: 7, 9
- Common Pathway For Synthesis of Aromatic Compounds (DAHP synthase to chorismate): 7, 9
- Polyamine Metabolism: 6, 6
- Phenylalanine and Tyrosine Branches from Chorismate: 6, 3
- MLST: 6, 4
- Pterin biosynthesis: 6, 2
- Glutamine, Glutamate, Aspartate and Asparagine Biosynthesis: 6, 7
- Pentose phosphate pathway: 5, 6
- Transport: 5, 1
- Proline Synthesis: 5, 4
- Threonine and Homoserine Biosynthesis: 5, 6
- Choline and Betaine Uptake and Betaine Biosynthesis: 5, 3
- Polyprenyl Diphosphate Biosynthesis: 5, 1
- Leucine Degradation and HMG-CoA Metabolism: 4, 2
- Purine Utilization: 4, 3
- Sucrose utilization: 4, 3
- Pyruvate metabolism II: acetyl-CoA, acetogenesis from pyruvate: 4, 5
- L-ascorbate utilization (and related gene clusters): 4, 4
- Sucrose Metabolism: 4, 4
- dTDP-rhamnose synthesis: 4, 4
- Fermentations: Mixed acid: 4, 5
- Palmitoleate biosynthesis: 4, 1
- Methylglyoxal Metabolism: 3, 3
- D-Galacturonate Utilization: 3, 2
- Pyruvate Alanine Serine Interconversions: 3, 6
- Glycogen metabolism: 3, 2
- Phosphate metabolism: 3, 3
- Arginine Biosynthesis: 3, 3
- Arginine and Ornithine Degradation: 3, 4
- Lysine degradation: 3, 2
- acyl-[acyl-carrier-protein] synthetase: 3, 1
- Trehalose Uptake and Utilization: 3, 3
- Glycolate, glyoxylate interconversions: 3, 2
- ABC transporter branched-chain amino acid (TC 3.A.1.4.1): 3, 5
- L-fucose utilization: 3, 3
- Mannose Metabolism: 2, 4
- Mannitol Utilization: 2, 2
- Campylobacter Iron Metabolism: 2, 2
- Threonine degradation: 2, 1
- Fermentations: Lactate: 2, 2
- Isoprenoid Biosynthesis: 2, 1
- Stringent Response, (p)ppGpp metabolism: 2, 3
- Threonine anaerobic catabolism gene cluster: 2, 3
- Carotenoids: 2, 1
- Terminal cytochrome C oxidases: 2, 1
- n-Phenylalkanoic acid degradation: 2, 2
- Chitin and N-acetylglucosamine utilization: 2, 2
- Alanine biosynthesis: 2, 2
- ECF class transporters: 2, 3
- Di-Inositol-Phosphate biosynthesis: 2, 2
- Inositol catabolism: 2, 2
- Fructose utilization: 2, 3
- Propanediol utilization: 1, 1
- Glu-tRNA(Gln) transamidation: 1, 1
- Cobalt-zinc-cadmium resistance: 1, 1
- Methicillin resistance in Staphylococci: 1, 1
- Pyruvate metabolism I: anaplerotic reactions, PEP: 1, 1
- Transport of Zinc: 1, 2
- ABC transporter glutamine (TC 3.A.1.3.2): 1, 5
- Entner-Doudoroff Pathway: 1, 1
- Peptide methionine sulfoxide reductase: 1, 2
- Ethanolamine utilization: 1, 1
- Transport of Manganese: 1, 3
- Isoleucine degradation: 1, 1
- Glycine reductase: 1, 2
- Menaquinone and Phylloquinone Biosynthesis: 1, 1
- Butanol Biosynthesis: 1, 2
- Chorismate Synthesis: 1, 1
- Serine Biosynthesis: 1, 2
- CO2 uptake: 1, 1
- Fructose-bisphosphate aldolase protein family: 1, 1
- Inorganic Sulfur Assimilation: 1, 1
- TCA Cycle: 1, 1
- Oxidative stress: 1, 1
- One-carbon metabolism by tetrahydropterines: 1, 1
- Protection from Reactive Oxygen Species: 1, 1
- Calvin-Benson cycle: 1, 1
- Riboflavin: 1, 1
- Dihydroxyacetone kinases: 1, 1
- cAMP signaling in bacteria: 1, 1
- Peptidoglycan Biosynthesis 2: 1, 1
- Murein hydrolase regulation and cell death: 1, 1
- tRNA modification Archaea Henri: 1, 1
- Biphenyl Degradation: 1, 1
- Phenylalanine synthesis: 1, 1
- Glutathione Redox Metabolism 3: 1, 1
- Glyoxylate bypass: 1, 1
- Transport of Nickel and Cobalt: 1, 1
- Cyanate hydrolysis: 1, 1
- Cryptic ferrous iron transporter EfeUOB: 1, 1
- N-linked Glycosylation in Bacteria: 1, 2
- D-ribose utilization: 1, 1
- Potassium homeostasis: 1, 1
- Sodium Hydrogen Antiporter: 1, 1
- Nudix proteins (nucleoside triphosphate hydrolases): 1, 1
- Serine-glyoxylate cycle: 1, 1
- D-Tagatose and Galactitol Utilization: 1, 1
- Hexitol degradation: 1, 1
- CMP-N-acetylneuraminate Biosynthesis: 1, 1

Biomass reaction Biomass: 3.97519e-06 NAD + 5.75838e-06 5-Methyltetrahydrofolate + 1.55164e-06 Anteisoheptadecanoyllipoteichoic acid (n=24), linked, glucose substituted + 8.89047e-06 Isoheptadecanoylcardiolipin (B. subtilis) + 1.66889e-05 Diisoheptadecanoylphosphatidylglycerol + 1.57353e-06 glycerol teichoic acid (n=45), linked, unsubstituted + 7.37137e-06 ACP + 5.06073e-06 GTP + 1.13852e-06 glycerol teichoic acid (n=45), linked, D-ala substituted + 1.38621e-06 Stearoyllipoteichoic acid (n=24), linked, N-acetyl-D-glucosamine + 1.77809e-05 Spermidine + 1.66889e-05 Dianteisoheptadecanoylphosphatidylglycerol + 0.000109649 Mg + 8.40653e-07 glycerol teichoic acid (n=45), linked, glucose substituted + 7.26956e-06 GMP + 8.17261e-06 CMP + 8.54993e-06 Stearoylcardiolipin (B. subtilis) + 0.05 mRNA + 40 H2O + 40 ATP + 1.49522e-05 PPi + 2.92398e-05 Putrescine + 6.6387e-06 Peptidoglycan polymer (n subunits) + 6.74764e-05 K+ + 5.58722e-06 10-Formyltetrahydrofolate + 3.36089e-06 FAD + 5.48246e-06 CTP + 9.86497e-07 tcam + 4.69925e-05 fe3 + 5.94036e-06 Tetrahydrofolate + 1.42401e-05 Bactoprenyl diphosphate + 4.04858e-05 Zn2+ + 1.39031e-06 Anteisoheptadecanoyllipoteichoic acid (n=24), linked, N-acetyl-D-glucosamine + 2.08988e-06 Anteisoheptadecanoyllipoteichoic acid (n=24), linked, D-alanine substituted + 2.8654e-06 Isoheptadecanoyllipoteichoic acid (n=24), linked, unsubstituted + 4.69925e-05 Fe2+ + 3.44448e-06 CoA + 4.4603e-05 Co2+ + 8.59993e-06 GSH + 2.08063e-06 Stearoyllipoteichoic acid (n=24), linked, D-alanine substituted + 6.59544e-06 S-Adenosyl-L-methionine + 3.55139e-06 NADP + 7.60572e-06 AMP + 4.17711e-05 Cu2+ + 6.22123e-06 TPP + 2.74123e-05 Sulfate + 7.5188e-05 Cl- + 2.08988e-06 Isoheptadecanoyllipoteichoic acid (n=24), linked, D-alanine substituted + 4.78469e-05 Mn2+ + 6.56254e-06 CDP + 0.025 DNA + 6.57895e-05 Ca2+ + 8.89047e-06 Anteisoheptadecanoylcardiolipin (B. subtilis) + 2.84803e-06 Stearoyllipoteichoic acid (n=24), linked, unsubstituted + 1.54653e-06 Stearoyllipoteichoic acid (n=24), linked, glucose substituted + 1.06975e-05 Pyridoxal phosphate + 2.8654e-06 Anteisoheptadecanoyllipoteichoic acid (n=24), linked, unsubstituted + 0.5 Protein + 1.55164e-06 Isoheptadecanoyllipoteichoic acid (n=24), linked, glucose substituted + 1.39031e-06 Isoheptadecanoyllipoteichoic acid (n=24), linked, N-acetyl-D-glucosamine + 5.9673e-06 GDP + 6.99888e-06 Riboflavin + 1.60875e-05 Phosphatidylglycerol dioctadecanoyl => 40 H+ + 40 Phosphate + 1.01914e-05 Peptidoglycan polymer (n-1 subunits) + 40 ADP + 7.37137e-06 apo-ACP